One subsystem of bin_6 (msysbio/microbetag), a genome-scale metabolic model of an organism or community that the file does not name: 14 reactions and 12 genes.
The model file names no subsystems; reactions are grouped by the subsystem or pathway that their identifiers have in BiGG, VMH, KEGG or MetaCyc, so a group may be only a fragment of its pathway.

- L-Glutamine + Chorismate ⇌ ADC + L-Glutamate in the cytosol. chorismate:L-glutamine aminotransferase (EC 2.6.1.85), encoded by bin_6.peg.415.
- ATP + L-Glutamate + Tetrahydrofolate → THF-L-glutamate + ADP + Phosphate + H+ in the cytosol. Tetrahydrofolate:L-glutamate gamma-ligase (ADP-forming) (EC 6.3.2.17), encoded by bin_6.peg.3188.
- ATP + L-Glutamate + Dihydropteroate → Dihydrofolate + ADP + Phosphate + H+ in the cytosol. 7,8-dihydropteroate:L-glutamate ligase (ADP-forming) (EC 6.3.2.12, 6.3.2.17), encoded by bin_6.peg.3188 and bin_6.peg.3188.
- ADC → Pyruvate + H+ + ABEE in the cytosol. 4-amino-4-deoxychorismate pyruvate-lyase (EC 4.1.3.38), no gene assigned.
- ABEE + 2-Amino-4-hydroxy-6-hydroxymethyl-7-8-dihydropteridinediphosphate → Dihydropteroate + PPi + H+ in the cytosol. 2-amino-4-hydroxy-6-hydroxymethyl-7,8-dihydropteridine-diphosphate:4-aminobenzoate 2-amino-4-hydroxydihydropteridine-6-methenyltransferase (EC 2.5.1.15), encoded by bin_6.peg.387 or bin_6.peg.389.
- 6-hydroxymethyl dihydropterin + ABEE ⇌ H2O + Dihydropteroate in the cytosol. 2-amino-4-hydroxy-6-hydroxymethyl-7,8-dihydropteridine:4-aminobenzoate 2-amino-4-hydroxydihydropteridine-6-methenyltransferase (EC 2.5.1.15), encoded by bin_6.peg.387 or bin_6.peg.389.
- Base Q + 2 NADP ⇌ 7-Cyano-7-deazaguanine + 2 NADPH + 3 H+ in the cytosol. 7-aminomethyl-7-carbaguanine:NADP+ oxidoreductase (EC 1.7.1.13), encoded by bin_6.peg.3013.
- H2O + GTP → Formamidopyrimidine nucleoside triphosphate in the cytosol. GTP 8,9-hydrolase (EC 3.5.4.16), encoded by bin_6.peg.4649 or bin_6.peg.560.
- Formamidopyrimidine nucleoside triphosphate + H2O ⇌ Formate + H+ + 2,5-Diaminopyrimidine nucleoside triphosphate in the cytosol. formamidopyrimidine nucleoside triphosphate amidohydrolase (EC 3.5.4.16), encoded by bin_6.peg.4649 or bin_6.peg.560.
- 2,5-Diaminopyrimidine nucleoside triphosphate ⇌ 2,5-Diamino-6-(5'-triphosphoryl-3',4'-trihydroxy-2'-oxopentyl)- amino-4-oxopyrimidine in the cytosol. 2,5-Diaminopyrimidine nucleoside triphosphate mutase (EC 3.5.4.16), encoded by bin_6.peg.1256 or bin_6.peg.2614 or bin_6.peg.4928 or bin_6.peg.4649 or bin_6.peg.560.
- 2,5-Diamino-6-(5'-triphosphoryl-3',4'-trihydroxy-2'-oxopentyl)- amino-4-oxopyrimidine → 7,8-Dihydroneopterin 3'-triphosphate + H2O in the cytosol. 2-Amino-4-hydroxy-6-(erythro-1,2,3-trihydroxypropyl) dihydropteridine triphosphate hydrolase (EC 3.5.4.16), encoded by bin_6.peg.4649 or bin_6.peg.560.
- 3 H2O + 7,8-Dihydroneopterin 3'-triphosphate → Dihydroneopterin + 3 Phosphate + 3 H+ in the cytosol. 2-Amino-4-hydroxy-6-(erythro-1,2,3-trihydroxypropyl) dihydropteridine triphosphate phosphohydrolase (alkaline optimum) (EC 3.1.3.1), encoded by bin_6.peg.915.
- Dihydroneopterin ⇌ Glycolaldehyde + 6-hydroxymethyl dihydropterin in the cytosol. 2-amino-4-hydroxy-6-(D-erythro-1,2,3-trihydroxypropyl)-7,8-dihydropteridine glycolaldehyde-lyase (EC 4.1.2.25), encoded by bin_6.peg.388.
- ATP + 6-hydroxymethyl dihydropterin → AMP + H+ + 2-Amino-4-hydroxy-6-hydroxymethyl-7-8-dihydropteridinediphosphate in the cytosol. ATP:2-amino-4-hydroxy-6-hydroxymethyl-7,8-dihydropteridine 6'-pyrophosphotransferase (EC 2.7.6.3), encoded by bin_6.peg.389.

Genes: bin_6.peg.1256, bin_6.peg.2614, bin_6.peg.4928, bin_6.peg.4649, bin_6.peg.560, bin_6.peg.415, bin_6.peg.387, bin_6.peg.389, bin_6.peg.3013, bin_6.peg.3188, bin_6.peg.915, bin_6.peg.388

Subsystem: Folate biosynthesis